Aminoacyl-tRNA biosynthesis in an organism or community that the file does not name
Subsystem of Model Exported from COBRA Toolbox (emilpaulitz/PCM), a genome-scale metabolic model of an organism or community that the file does not name. It holds 31 reactions and 15 genes.

1. L-tyrosine:tRNA(Tyr) ligase (AMP-forming), EC 6.1.1.1
   Adenosine 5-triphosphate + L-Tyrosine + tRNA(Tyr) + 0.3495 prot_Q9M876 -> Adenosine 5-monophosphate + Diphosphate, Pyrophosphate + L-Tyrosyl-tRNA(Tyr)  (chloroplast)
   Genes: At3g02660
   KEGG R02918; MetaNetX MNXR146616
   Note: Imported from aragem model, gpr from Uniprot

2. L-Cysteine:tRNA(Cys) ligase (AMP-forming) (reversible), EC 6.1.1.16
   Adenosine 5-monophosphate + Diphosphate, Pyrophosphate + L-Cysteinyl-tRNA(Cys) + 0.125027 prot_F4IPY2 -> Adenosine 5-triphosphate + Cysteine + tRNA(Cys)  (chloroplast)
   Genes: At2g31170
   KEGG R03650; MetaNetX MNXR153295

3. L-alanine:tRNA(Ala) ligase (AMP-forming), EC 6.1.1.7
   Adenosine 5-triphosphate + L-Alanine + tRNA(Ala) + 24.9606 prot_Q9FFC7 -> Adenosine 5-monophosphate + Diphosphate, Pyrophosphate + L-Alanyl-tRNA  (chloroplast)
   Genes: At5g22800
   KEGG R03038; MetaNetX MNXR147980
   Note: Imported from aragem model, gpr from Uniprot

4. L-glutamine:tRNA(Gln) ligase (AMP-forming) (reversible), EC 6.1.1.18
   Adenosine 5-monophosphate + Diphosphate, Pyrophosphate + Glutaminyl-tRNA + 0.447505 prot_standard -> Adenosine 5-triphosphate + Glutamine + tRNA(Gln)  (chloroplast)
   KEGG R03652; MetaNetX MNXR145061

5. L-arginine:tRNA(Arg) ligase (AMP-forming), EC 6.1.1.19
   Adenosine 5-triphosphate + L-Arginine + tRNA(Arg) + 1.12332 prot_O23247 -> Adenosine 5-monophosphate + Diphosphate, Pyrophosphate + L-Arginyl-tRNA(Arg)  (chloroplast)
   Genes: At4g26300
   KEGG R03646; MetaNetX MNXR153018
   Note: Imported from aragem model, gpr from Uniprot

6. L-histidine:tRNA(His) ligase (AMP-forming) (reversible), EC 6.1.1.21
   Adenosine 5-monophosphate + Diphosphate, Pyrophosphate + L-Histidyl-tRNA(His) + 0.447505 prot_standard -> Adenosine 5-triphosphate + L-Histidine + tRNA(His)  (chloroplast)
   KEGG R03655; MetaNetX MNXR145211

7. L-asparagine:tRNA(Asn) ligase (AMP-forming), EC 6.1.1.22
   Adenosine 5-triphosphate + L-Asparagine + tRNA(Asn) + 4.21283 prot_O48593 -> Adenosine 5-monophosphate + Diphosphate, Pyrophosphate + L-Asparaginyl-tRNA(Asn)  (chloroplast)
   Genes: At4g17300
   KEGG R03648; MetaNetX MNXR153028
   Note: Imported from aragem model, gpr from Uniprot

8. L-Isoleucine:tRNA(Ile) ligase (AMP-forming) (reversible), EC 6.1.1.5
   Adenosine 5-monophosphate + Diphosphate, Pyrophosphate + L-Isoleucyl-tRNA(Ile) + 0.328547 prot_Q8RXK8 -> Adenosine 5-triphosphate + L-Isoleucine + tRNA(Ile)  (chloroplast)
   Genes: At5g49030
   KEGG R03656; MetaNetX MNXR145293

9. L-Cysteine:tRNA(Cys) ligase (AMP-forming), EC 6.1.1.16
   Adenosine 5-triphosphate + Cysteine + tRNA(Cys) + 0.125027 prot_F4IPY2 -> Adenosine 5-monophosphate + Diphosphate, Pyrophosphate + L-Cysteinyl-tRNA(Cys)  (chloroplast)
   Genes: At2g31170
   KEGG R03650; MetaNetX MNXR153295

10. L-leucine:tRNA(Leu) ligase (AMP-forming) (reversible), EC 6.1.1.4
   Adenosine 5-monophosphate + Diphosphate, Pyrophosphate + L-Leucyl-tRNA + 0.447505 prot_standard -> Adenosine 5-triphosphate + L-Leucine + tRNA(Leu)  (chloroplast)
   KEGG R03657; MetaNetX MNXR145430

11. L-glutamate:tRNA(Gln) ligase (AMP-forming), EC 6.1.1.24
   Adenosine 5-triphosphate + Glutamate + tRNA(Gln) + 0.447505 prot_standard -> Adenosine 5-monophosphate + Diphosphate, Pyrophosphate + L-Glutamyl-tRNA(Gln)  (chloroplast)
   KEGG R03651; MetaNetX MNXR145085
   Note: Evidence and GPR from Uniprot or BRENDA

12. L-Methionine:tRNAMet ligase (AMP-forming) (reversible), EC 6.1.1.10
   Adenosine 5-monophosphate + Diphosphate, Pyrophosphate + L-Methionyl-tRNA + 3.16493 prot_Q9M2T9 -> Adenosine 5-triphosphate + L-Methionine + tRNA(Met)  (chloroplast)
   Genes: At3g55400
   KEGG R03659; MetaNetX MNXR145598

13. L-glutamine:tRNA(Gln) ligase (AMP-forming), EC 6.1.1.18
   Adenosine 5-triphosphate + Glutamine + tRNA(Gln) + 0.447505 prot_standard -> Adenosine 5-monophosphate + Diphosphate, Pyrophosphate + Glutaminyl-tRNA  (chloroplast)
   KEGG R03652; MetaNetX MNXR145061

14. L-phenylalanine:tRNA(Ala) ligase (AMP-forming) (reversible), EC 6.1.1.20
   Adenosine 5-monophosphate + Diphosphate, Pyrophosphate + L-Phenylalanyl-tRNA(Phe) + 0.447505 prot_standard -> Adenosine 5-triphosphate + tRNA(Phe) + Phenylalanine  (chloroplast)
   KEGG R03660; MetaNetX MNXR145999

15. glycine:tRNA(Gly) ligase (AMP-forming), EC 6.1.1.14
   Adenosine 5-triphosphate + Glycine + tRNA(Gly) + 2.09247 prot_Q8L785 -> Adenosine 5-monophosphate + Diphosphate, Pyrophosphate + Glycyl-tRNA(Gly)  (chloroplast)
   Genes: At3g48110
   KEGG R03654; MetaNetX MNXR145097
   Note: Imported from aragem model, gpr from Uniprot

16. L-threonine:tRNA(Thr) ligase (AMP-forming) (reversible), EC 6.1.1.3
   Adenosine 5-monophosphate + Diphosphate, Pyrophosphate + L-Threonyl-tRNA(Thr) + 0.447505 prot_standard -> Adenosine 5-triphosphate + L-Threonine + tRNA(Thr)  (chloroplast)
   KEGG R03663; MetaNetX MNXR146546

17. L-histidine:tRNA(His) ligase (AMP-forming), EC 6.1.1.21
   Adenosine 5-triphosphate + L-Histidine + tRNA(His) + 0.447505 prot_standard -> Adenosine 5-monophosphate + Diphosphate, Pyrophosphate + L-Histidyl-tRNA(His)  (chloroplast)
   KEGG R03655; MetaNetX MNXR145211

18. L-Tryptophan -tRNA(Trp) ligase (AMP-forming) (reversible), EC 6.1.1.2
   Adenosine 5-monophosphate + Diphosphate, Pyrophosphate + L-Tryptophanyl-tRNA(Trp) + 0.513605 prot_Q8RXE9 -> Adenosine 5-triphosphate + L-Tryptophan + tRNA(Trp)  (chloroplast)
   Genes: At2g25840
   KEGG R03664; MetaNetX MNXR146602

19. L-Isoleucine:tRNA(Ile) ligase (AMP-forming), EC 6.1.1.5
   Adenosine 5-triphosphate + L-Isoleucine + tRNA(Ile) + 1.89827 prot_Q8RXK8 -> Adenosine 5-monophosphate + Diphosphate, Pyrophosphate + L-Isoleucyl-tRNA(Ile)  (chloroplast)
   Genes: At5g49030
   KEGG R03656; MetaNetX MNXR145293

20. L-Valine:tRNAVal ligase (AMP-forming) (reversible), EC 6.1.1.9
   Adenosine 5-monophosphate + Diphosphate, Pyrophosphate + L-Valyl-tRNA(Val) + 0.602554 prot_F4KE63 -> Adenosine 5-triphosphate + L-Valine + tRNA(Val)  (chloroplast)
   Genes: At5g16715
   KEGG R03665; MetaNetX MNXR146737

21. L-leucine:tRNA(Leu) ligase (AMP-forming), EC 6.1.1.4
   Adenosine 5-triphosphate + L-Leucine + tRNA(Leu) + 0.447505 prot_standard -> Adenosine 5-monophosphate + Diphosphate, Pyrophosphate + L-Leucyl-tRNA  (chloroplast)
   KEGG R03657; MetaNetX MNXR145430

22. L-lysine:tRNALys ligase (AMP-forming), EC 6.1.1.6
   Adenosine 5-triphosphate + tRNA(Lys) + Lysine + 0.0849522 prot_Q9LJE2 -> Adenosine 5-monophosphate + Diphosphate, Pyrophosphate + L-Lysyl-tRNA  (chloroplast)
   Genes: At3g13490
   KEGG R03658; MetaNetX MNXR145483
   Note: Imported from aragem model, gpr from Uniprot

23. L-Methionine:tRNAMet ligase (AMP-forming), EC 6.1.1.10
   Adenosine 5-triphosphate + L-Methionine + tRNA(Met) + 0.769711 prot_Q9M2T9 -> Adenosine 5-monophosphate + Diphosphate, Pyrophosphate + L-Methionyl-tRNA  (chloroplast)
   Genes: At3g55400
   KEGG R03659; MetaNetX MNXR145598

24. L-phenylalanine:tRNA(Ala) ligase (AMP-forming), EC 6.1.1.20
   Adenosine 5-triphosphate + tRNA(Phe) + Phenylalanine + 0.447505 prot_standard -> Adenosine 5-monophosphate + Diphosphate, Pyrophosphate + L-Phenylalanyl-tRNA(Phe)  (chloroplast)
   KEGG R03660; MetaNetX MNXR145999

25. L-proline:tRNA(Pro) ligase (AMP-forming), EC 6.1.1.15
   Adenosine 5-triphosphate + L-Proline + tRNA(Pro) + 0.0803532 prot_Q9FYR6 -> Adenosine 5-monophosphate + Diphosphate, Pyrophosphate + L-Prolyl-tRNA(Pro)  (chloroplast)
   Genes: At5g52520
   KEGG R03661; MetaNetX MNXR146135
   Note: Imported from aragem model, gpr from Uniprot

26. L-serine:tRNA(Ser) ligase (AMP-forming), EC 6.1.1.11
   Adenosine 5-triphosphate + tRNA(Ser) + Serine + 2.30886 prot_Q8RWT8 -> Adenosine 5-monophosphate + Diphosphate, Pyrophosphate + L-Seryl-tRNA(Ser)  (chloroplast)
   Genes: At1g11870
   KEGG R03662; MetaNetX MNXR146417
   Note: Imported from aragem model, gpr from Uniprot

27. L-threonine:tRNA(Thr) ligase (AMP-forming), EC 6.1.1.3
   Adenosine 5-triphosphate + L-Threonine + tRNA(Thr) + 0.447505 prot_standard -> Adenosine 5-monophosphate + Diphosphate, Pyrophosphate + L-Threonyl-tRNA(Thr)  (chloroplast)
   KEGG R03663; MetaNetX MNXR146546

28. L-Tryptophan -tRNA(Trp) ligase (AMP-forming), EC 6.1.1.2
   Adenosine 5-triphosphate + L-Tryptophan + tRNA(Trp) + 0.513605 prot_Q8RXE9 -> Adenosine 5-monophosphate + Diphosphate, Pyrophosphate + L-Tryptophanyl-tRNA(Trp)  (chloroplast)
   Genes: At2g25840
   KEGG R03664; MetaNetX MNXR146602

29. L-Valine:tRNAVal ligase (AMP-forming), EC 6.1.1.9
   Adenosine 5-triphosphate + L-Valine + tRNA(Val) + 2.21081 prot_F4KE63 -> Adenosine 5-monophosphate + Diphosphate, Pyrophosphate + L-Valyl-tRNA(Val)  (chloroplast)
   Genes: At5g16715
   KEGG R03665; MetaNetX MNXR146737

30. Glu-tRNA(Gln):L-glutamine amido-ligase (ADP-forming), EC 6.3.5.7
   H2O, water + Adenosine 5-triphosphate + Glutamine + L-Glutamyl-tRNA(Gln) + 1.34607 prot_Q9LI77 -> Adenosine 5-diphosphate + Orthophosphate + Glutamate + H+, proton + Glutaminyl-tRNA  (chloroplast)
   Genes: At3g25660
   KEGG R03905; MetaNetX MNXR145056
   Note: Evidence and GPR from Uniprot or BRENDA

31. L-aspartate:tRNA(Asp) ligase (AMP-forming), EC 6.1.1.12, 6.1.1.23
   Adenosine 5-triphosphate + Aspartate + tRNA(Asp) + 1.14995 prot_F4JJT9 -> Adenosine 5-monophosphate + Diphosphate, Pyrophosphate + L-Aspartyl-tRNA(Asp)  (chloroplast)
   Genes: At4g33760
   KEGG R05577; MetaNetX MNXR153040
   Note: Imported from aragem model, gpr from Uniprot